Pentose and glucuronate interconversions in Enterococcus faecium E0680
Subsystem of AGORA2 Enterococcus faecium E0680, a genome-scale metabolic model of Enterococcus faecium E0680, version 2.01. It holds 11 reactions and 11 genes.

1. L-arabinitol:NADP oxidoreductase (ABTOXy), EC 1.1.1.21
   L-arabinitol + NADP+ <-> L-arabinose + H+ + NADPH  (cytosol)
   Genes: OGK_RS11430

2. L-arabinose isomerase (ARAI), EC 5.3.1.4
   L-arabinose <-> L-Ribulose  (cytosol)
   Genes: OGK_RS14290

3. glucuronate isomerase (D-glucuronate) (GUI1), EC 5.3.1.12
   D-glucuronate <-> D-Fructuronate  (cytosol)
   Genes: OGK_RS18680

4. Mannonate oxidoreductase (MANAO), EC 1.1.1.57
   D-Mannonate + NAD+ <-> D-Fructuronate + H+ + NADH  (cytosol)
   Genes: OGK_RS09655

5. glucuronate isomerase (D-galacturonate) (GUI2), EC 5.3.1.12
   D-Galacturonate <-> D-Tagaturonate  (cytosol)
   Genes: OGK_RS18680

6. tagaturonate reductase (TAGURr), EC 1.1.1.58
   D-Altronate + NAD+ <-> H+ + NADH + D-Tagaturonate  (cytosol)
   Genes: OGK_RS18690

7. D-mannonate hydrolyase (MNNH), EC 4.2.1.8
   D-Mannonate -> 2-Dehydro-3-deoxy-D-gluconate + H2O  (cytosol)
   Genes: OGK_RS09660

8. 2-dehydro-3-deoxygluconokinase (DDGLK), EC 2.7.1.178, 2.7.1.45
   2-Dehydro-3-deoxy-D-gluconate + ATP -> 2-Dehydro-3-deoxy-D-gluconate 6-phosphate + ADP + H+  (cytosol)
   Genes: OGK_RS13140

9. L-ribulose-5-phosphate 3-epimerase (RB5PE), EC 5.1.3.22, 5.-.-.-
   L-Ribulose 5-phosphate <-> L-Xylulose 5-phosphate  (cytosol)
   Genes: 1138886.3.2036_38.peg or 1138886.3.2434_38.peg

10. L-ribulose-phosphate 4-epimerase (RBP4E), EC 5.1.3.4
   L-Ribulose 5-phosphate <-> D-xylulose 5-phosphate(2-)  (cytosol)
   Genes: OGK_RS14285

11. Rhamnulokinase (RMK2), EC 2.7.1.5
   ATP + L-xylulose <-> ADP + H+ + L-Xylulose 1-phosphate  (cytosol)
   Genes: OGK_RS13105